One subsystem of Path2Models BMID000000141154, a genome-scale metabolic model of Haemophilus parainfluenzae (strain T3T1): 11 reactions and 15 genes.
The model assigns no subsystems; reactions are grouped by the KEGG pathway of their KEGG reaction, so a group may be only a fragment of its pathway. Arrows are two-way because the pipeline did not curate directions.

1. Deamino-NAD+ nucleotidohydrolase, EC 3.6.1.22, 3.6.1.9
   H2O + deamido-NAD(2-) <=> 2 H(+) + AMP + nicotinate beta-D-ribonucleotide  (intracellular)
   Genes: PARA_08750

2. Nicotinate D-ribonucleotide phosphohydrolase, EC 3.1.3.5
   nicotinate beta-D-ribonucleotide + H2O <=> beta-D-ribosylnicotinate + phosphate  (intracellular)
   Genes: PARA_07480 or PARA_12590 or PARA_19490

3. Nicotinate D-ribonucleoside:orthophosphate ribosyltransferase, EC 2.4.2.1
   H(+) + nicotinate + alpha-D-ribose 1-phosphate(2-) <=> beta-D-ribosylnicotinate + phosphate  (intracellular)
   Genes: PARA_07770

4. N-Ribosylnicotinamide:orthophosphate ribosyltransferase, EC 2.4.2.1
   H(+) + nicotinamide + alpha-D-ribose 1-phosphate(2-) <=> beta-nicotinamide D-riboside + phosphate  (intracellular)
   Genes: PARA_07770

5. Nicotinamide ribonucleotide phosphohydrolase, EC 3.1.3.5
   H2O + beta-nicotinamide D-ribonucleotide <=> beta-nicotinamide D-riboside + phosphate  (intracellular)
   Genes: PARA_07480 or PARA_12590 or PARA_19490 or MetaCyc_GH07_1290_MONOMER

6. ATP:N-ribosylnicotinamide 5'-phosphotransferase, EC 2.7.1.22
   H(+) + beta-nicotinamide D-ribonucleotide + ADP <=> beta-nicotinamide D-riboside + ATP  (intracellular)
   Genes: MetaCyc_GH07_471_MONOMER

7. NAD+ phosphohydrolase, EC 3.6.1.22, 3.6.1.9, 6.5.1.2
   H2O + NAD(+) <=> 2 H(+) + AMP + beta-nicotinamide D-ribonucleotide  (intracellular)
   Genes: PARA_08750 or MetaCyc_GH07_894_MONOMER

8. ATP:nicotinamide-nucleotide adenylyltransferase, EC 2.7.7.1, 2.7.7.18
   H(+) + ATP + beta-nicotinamide D-ribonucleotide <=> diphosphate(3-) + NAD(+)  (intracellular)
   Genes: MetaCyc_GH07_471_MONOMER

9. ATP:NAD+ 2'-phosphotransferase, EC 2.7.1.23
   H(+) + NADP(+) + ADP <=> ATP + NAD(+)  (intracellular)
   Genes: PARA_12870 or PARA_18110 or PARA_18120 or MetaCyc_GH07_1317_MONOMER

10. NADPH:NAD+ oxidoreductase, EC 1.6.1.1, 1.6.1.2
   NADPH + NAD(+) <=> NADH(2-) + NADP(+)  (intracellular)
   Genes: PARA_18110 or PARA_18120 or PARA_12870 or MetaCyc_GH07_1858_MONOMER or MetaCyc_GH07_1859_MONOMER

11. NADP+ 2'-phosphohydrolase, EC 3.1.3.-
   H2O + NADP(+) <=> NAD(+) + phosphate  (intracellular)
   Genes: MetaCyc_GH07_691_MONOMER

Subsystem: Nicotinate and nicotinamide metabolism